Cardiolipin Biosynthesis CL(a-13:0/19:0/21:0/i-22:0) (SMP0327879)

Organism: Mus musculus
Category: Metabolite Pathway / Metabolic

Summary
Cardiolipin (CL) is an important component of the inner mitochondrial membrane where it constitutes about 20% of the total lipid composition. It is essential for the optimal function of numerous enzymes that are involved in mitochondrial energy metabolism (Wikipedia). Cardiolipin biosynthesis occurs mainly in the mitochondria, but there also exists an alternative synthesis route for CDP-diacylglycerol that takes place in the endoplasmic reticulum. This second route may supplement this pathway. All membrane-localized enzymes are coloured dark green in the image. First, dihydroxyacetone phosphate (or glycerone phosphate) from glycolysis is used by the cytosolic enzyme glycerol-3-phosphate dehydrogenase [NAD(+)] to synthesize sn-glycerol 3-phosphate. Second, the mitochondrial outer membrane enzyme glycerol-3-phosphate acyltransferase esterifies an acyl-group to the sn-1 position of sn-glycerol 3-phosphate to form 1-acyl-sn-glycerol 3-phosphate (lysophosphatidic acid or LPA). Third, the enzyme 1-acyl-sn-glycerol-3-phosphate acyltransferase converts LPA into phosphatidic acid (PA or 1,2-diacyl-sn-glycerol 3-phosphate) by esterifying an acyl-group to the sn-2 position of the glycerol backbone. PA is then transferred to the inner mitochondrial membrane to continue cardiolipin synthesis. Fourth, magnesium-dependent phosphatidate cytidylyltransferase catalyzes the conversion of PA into CDP-diacylglycerol. Fifth, CDP-diacylglycerol--glycerol-3-phosphate 3-phosphatidyltransferase synthesizes phosphatidylglycerophosphate (PGP). Sixth, phosphatidylglycerophosphatase and protein-tyrosine phosphatase dephosphorylates PGP to form phosphatidylglycerol (PG). Last, cardiolipin synthase catalyzes the synthesis of cardiolipin by transferring a phosphatidyl group from a second CDP-diacylglycerol to PG. It requires a divalent metal cation cofactor.

References
PMID 3027100, PMID 3755721, PMID 3015943, PMID 1721057, PMID 16682971, PMID 16141072